A KEGG organism pathway
Organism: Blattabacterium sp. (Mastotermes darwiniensis) (Prokaryotes > Bacteria > Bacteroidota > Blattabacterium)
Genes are placed on KEGG's reference pathway by orthology. The organism may not use every step.

[Reaction sequence 1 (genes listed for only part of it)]
1. L-Glutamate => N-Acetyl-L-glutamate. Reaction R00259. No gene is listed for this step.
2. N-Acetyl-L-glutamate => N-Acetyl-L-glutamate 5-phosphate. ATP + N-Acetyl-L-glutamate <=> ADP + N-Acetyl-L-glutamate 5-phosphate (R02649, EC 2.7.2.8). Catalysed by acetylglutamate kinase: argB (MADAR_054).
3. N-Acetyl-L-glutamate 5-phosphate => N-Acetyl-L-glutamate 5-semialdehyde. N-Acetyl-L-glutamate 5-semialdehyde + Orthophosphate + NADP+ <=> N-Acetyl-L-glutamate 5-phosphate + NADPH + H+ (R03443, EC 1.2.1.38). Catalysed by N-acetyl-gamma-glutamyl-phosphate reductase: argC (MADAR_301).
4. N-Acetyl-L-glutamate 5-semialdehyde => N-Acetylornithine. N-Acetylornithine + 2-Oxoglutarate <=> N-Acetyl-L-glutamate 5-semialdehyde + L-Glutamate (R02283, EC 2.6.1.11). Catalysed by acetylornithine/N-succinyldiaminopimelate aminotransferase: argD (MADAR_017), argD (MADAR_300).
5. N-Acetylornithine + Carbamoyl phosphate => N-Acetyl-L-citrulline. Reaction R07245. No gene is listed for this step.
6. N-Acetyl-L-citrulline => L-Citrulline. N-Acetyl-L-citrulline + H2O <=> Acetate + L-Citrulline (R09107, EC 3.5.1.16). Catalysed by acetylornithine deacetylase: MADAR_055.
7. L-Citrulline + L-Aspartate => N-(L-Arginino)succinate. ATP + L-Citrulline + L-Aspartate <=> AMP + Diphosphate + N-(L-Arginino)succinate (R01954, EC 6.3.4.5). Catalysed by argininosuccinate synthase: MADAR_302.
8. N-(L-Arginino)succinate => L-Arginine + Fumarate. Reaction R01086. No gene is listed for this step.

[Further reactions]
L-Glutamine => Carbamoyl phosphate. 2 ATP + L-Glutamine + HCO3- + H2O <=> 2 ADP + Orthophosphate + L-Glutamate + Carbamoyl phosphate (R00575, EC 6.3.5.5). Catalysed by carbamoyl-phosphate synthase large subunit: carB (MADAR_298); carbamoyl-phosphate synthase small subunit: carA (MADAR_299).
N-Acetylornithine => L-Ornithine. N-Acetylornithine + H2O <=> Acetate + L-Ornithine (R00669, EC 3.5.1.16). Catalysed by acetylornithine deacetylase: MADAR_055.
L-Glutamate <=> Ammonia. L-Glutamate + NAD+ + H2O <=> 2-Oxoglutarate + Ammonia + NADH + H+ (R00243, EC 1.4.1.3). Catalysed by glutamate dehydrogenase (NAD(P)+): gdhA (MADAR_491).
L-Glutamate <=> Ammonia. L-Glutamate + NADP+ + H2O <=> 2-Oxoglutarate + Ammonia + NADPH + H+ (R00248, EC 1.4.1.3). Catalysed by glutamate dehydrogenase (NAD(P)+): gdhA.
L-Glutamine => Ammonia. L-Glutamine + H2O <=> L-Glutamate + Ammonia (R00256, EC 6.3.5.5). Catalysed by carbamoyl-phosphate synthase large subunit: carB; carbamoyl-phosphate synthase small subunit: carA.
Urea => Ammonia + HCO3-. Urea + 2 H2O <=> HCO3- + 2 Ammonia (R13420, EC 3.5.1.5). Catalysed by urease subunit alpha: ureC (MADAR_225); urease subunit gamma/beta: ureA (MADAR_224).
2-Oxoglutarate => L-Glutamate. L-Aspartate + 2-Oxoglutarate <=> Oxaloacetate + L-Glutamate (R00355, EC 2.6.1.1). Catalysed by aspartate aminotransferase: aspC (MADAR_088).

The pathway described above: Arginine biosynthesis - Blattabacterium sp. (Mastotermes darwiniensis)
KEGG pathway bmm00220
Class: Metabolism > Amino acid metabolism
